ecModel_batch (SysBioChalmers/EnzymeConstrained_humanModels): Keratan sulfate biosynthesis (part 1 of 2)
Organism: Homo sapiens
342 reactions and 22 genes.

reaction | equation | compartment | EC | gene rule | PMID
arm_HMR_7335: (arm) | CMP-N-acetylneuraminate + l2fn2m2masn => pmet_HMR_7335 | Golgi apparatus | - | ST3GAL4 or ST3GAL3 | -
HMR_7335No1: (No1) | 0.00047081 prot_Q11206 [extracellular] + pmet_HMR_7335 [Golgi apparatus] => CMP [Golgi apparatus] + H+ [Golgi apparatus] + keratan sulfate I biosynthesis, precursor 1 [Golgi apparatus] | several | - | ST3GAL4 | -
arm_HMR_7336: (arm) | keratan sulfate I biosynthesis, precursor 1 + UDP-N-acetylglucosamine => pmet_HMR_7336 | Golgi apparatus | - | B3GNT7 or B3GNT2 or B4GAT1 or QTGAL or B3GNT4 or B3GNT8 or B3GNT3 | -
HMR_7336No1: (No1) | 0.00029869 prot_Q8NFL0 [extracellular] + pmet_HMR_7336 [Golgi apparatus] => H+ [Golgi apparatus] + keratan sulfate I biosynthesis, precursor 2 [Golgi apparatus] + UDP [Golgi apparatus] | several | - | B3GNT7 | -
arm_HMR_7337: (arm) | keratan sulfate I biosynthesis, precursor 2 + UDP-galactose => pmet_HMR_7337 | Golgi apparatus | - | B4GALT1 or B4GALT2 or B4GALT5 or B4GALT3 | -
HMR_7337No1: (No1) | 5.4616e-08 prot_P15291 [extracellular] + pmet_HMR_7337 [Golgi apparatus] => H+ [Golgi apparatus] + keratan sulfate I biosynthesis, precursor 3 [Golgi apparatus] + UDP [Golgi apparatus] | several | - | B4GALT1 | -
arm_HMR_7338: (arm) | keratan sulfate I biosynthesis, precursor 3 + UDP-N-acetylglucosamine => pmet_HMR_7338 | Golgi apparatus | - | B3GNT7 or B3GNT2 or B4GAT1 or QTGAL or B3GNT4 or B3GNT8 or B3GNT3 | -
HMR_7338No1: (No1) | 0.00029869 prot_Q8NFL0 [extracellular] + pmet_HMR_7338 [Golgi apparatus] => H+ [Golgi apparatus] + keratan sulfate I biosynthesis, precursor 4 [Golgi apparatus] + UDP [Golgi apparatus] | several | - | B3GNT7 | -
arm_HMR_7339: (arm) | keratan sulfate I biosynthesis, precursor 4 + PAPS => pmet_HMR_7339 | Golgi apparatus | - | CHST5 or CHST4 or CHST2 or CHST6 | -
HMR_7339No1: (No1) | 0.00053419 prot_Q9GZS9 [extracellular] + pmet_HMR_7339 [Golgi apparatus] => keratan sulfate I biosynthesis, precursor 5 [Golgi apparatus] + PAP [Golgi apparatus] | several | - | CHST5 | -
arm_HMR_7340: (arm) | keratan sulfate I biosynthesis, precursor 5 + UDP-galactose => pmet_HMR_7340 | Golgi apparatus | - | B4GALT1 or B4GALT2 or B4GALT5 or B4GALT3 | -
HMR_7340No1: (No1) | 5.4616e-08 prot_P15291 [extracellular] + pmet_HMR_7340 [Golgi apparatus] => H+ [Golgi apparatus] + keratan sulfate I biosynthesis, precursor 6 [Golgi apparatus] + UDP [Golgi apparatus] | several | - | B4GALT1 | -
arm_HMR_7341: (arm) | keratan sulfate I biosynthesis, precursor 6 + UDP-N-acetylglucosamine => pmet_HMR_7341 | Golgi apparatus | - | B3GNT7 or B3GNT2 or B4GAT1 or QTGAL or B3GNT4 or B3GNT8 or B3GNT3 | -
HMR_7341No1: (No1) | 0.00029869 prot_Q8NFL0 [extracellular] + pmet_HMR_7341 [Golgi apparatus] => H+ [Golgi apparatus] + keratan sulfate I biosynthesis, precursor 7 [Golgi apparatus] + UDP [Golgi apparatus] | several | - | B3GNT7 | -
arm_HMR_7342: (arm) | keratan sulfate I biosynthesis, precursor 7 + PAPS => pmet_HMR_7342 | Golgi apparatus | - | CHST5 or CHST4 or CHST2 or CHST6 | -
HMR_7342No1: (No1) | 0.00053419 prot_Q9GZS9 [extracellular] + pmet_HMR_7342 [Golgi apparatus] => keratan sulfate I biosynthesis, precursor 8 [Golgi apparatus] + PAP [Golgi apparatus] | several | - | CHST5 | -
arm_HMR_7343: (arm) | keratan sulfate I biosynthesis, precursor 8 + UDP-galactose => pmet_HMR_7343 | Golgi apparatus | - | B4GALT1 or B4GALT2 or B4GALT5 or B4GALT3 | -
HMR_7343No1: (No1) | 5.4616e-08 prot_P15291 [extracellular] + pmet_HMR_7343 [Golgi apparatus] => H+ [Golgi apparatus] + keratan sulfate I biosynthesis, precursor 9 [Golgi apparatus] + UDP [Golgi apparatus] | several | - | B4GALT1 | -
arm_HMR_7344: (arm) | keratan sulfate I biosynthesis, precursor 9 + UDP-N-acetylglucosamine => pmet_HMR_7344 | Golgi apparatus | - | B3GNT7 or B3GNT2 or B4GAT1 or QTGAL or B3GNT4 or B3GNT8 or B3GNT3 | -
HMR_7344No1: (No1) | 0.00029869 prot_Q8NFL0 [extracellular] + pmet_HMR_7344 [Golgi apparatus] => H+ [Golgi apparatus] + keratan sulfate I biosynthesis, precursor 10 [Golgi apparatus] + UDP [Golgi apparatus] | several | - | B3GNT7 | -
arm_HMR_7345: (arm) | keratan sulfate I biosynthesis, precursor 10 + PAPS => pmet_HMR_7345 | Golgi apparatus | - | CHST5 or CHST4 or CHST2 or CHST6 | -
HMR_7345No1: (No1) | 0.00053419 prot_Q9GZS9 [extracellular] + pmet_HMR_7345 [Golgi apparatus] => keratan sulfate I biosynthesis, precursor 11 [Golgi apparatus] + PAP [Golgi apparatus] | several | - | CHST5 | -
arm_HMR_7346: (arm) | keratan sulfate I biosynthesis, precursor 11 + UDP-galactose => pmet_HMR_7346 | Golgi apparatus | - | B4GALT1 or B4GALT2 or B4GALT5 or B4GALT3 | -
HMR_7346No1: (No1) | 5.4616e-08 prot_P15291 [extracellular] + pmet_HMR_7346 [Golgi apparatus] => H+ [Golgi apparatus] + keratan sulfate I biosynthesis, precursor 12 [Golgi apparatus] + UDP [Golgi apparatus] | several | - | B4GALT1 | -
arm_HMR_7347: (arm) | keratan sulfate I biosynthesis, precursor 12 + UDP-N-acetylglucosamine => pmet_HMR_7347 | Golgi apparatus | - | B3GNT7 or B3GNT2 or B4GAT1 or QTGAL or B3GNT4 or B3GNT8 or B3GNT3 | -
HMR_7347No1: (No1) | 0.00029869 prot_Q8NFL0 [extracellular] + pmet_HMR_7347 [Golgi apparatus] => H+ [Golgi apparatus] + keratan sulfate I biosynthesis, precursor 13 [Golgi apparatus] + UDP [Golgi apparatus] | several | - | B3GNT7 | -
arm_HMR_7348: (arm) | keratan sulfate I biosynthesis, precursor 13 + PAPS => pmet_HMR_7348 | Golgi apparatus | - | CHST5 or CHST4 or CHST2 or CHST6 | -
HMR_7348No1: (No1) | 0.00053419 prot_Q9GZS9 [extracellular] + pmet_HMR_7348 [Golgi apparatus] => keratan sulfate I biosynthesis, precursor 14 [Golgi apparatus] + PAP [Golgi apparatus] | several | - | CHST5 | -
arm_HMR_7349: (arm) | keratan sulfate I biosynthesis, precursor 14 + UDP-galactose => pmet_HMR_7349 | Golgi apparatus | - | B4GALT1 or B4GALT2 or B4GALT5 or B4GALT3 | -
HMR_7349No1: (No1) | 5.4616e-08 prot_P15291 [extracellular] + pmet_HMR_7349 [Golgi apparatus] => H+ [Golgi apparatus] + keratan sulfate I biosynthesis, precursor 15 [Golgi apparatus] + UDP [Golgi apparatus] | several | - | B4GALT1 | -
arm_HMR_7350: (arm) | keratan sulfate I biosynthesis, precursor 15 + UDP-N-acetylglucosamine => pmet_HMR_7350 | Golgi apparatus | - | B3GNT7 or B3GNT2 or B4GAT1 or QTGAL or B3GNT4 or B3GNT8 or B3GNT3 | -
HMR_7350No1: (No1) | 0.00029869 prot_Q8NFL0 [extracellular] + pmet_HMR_7350 [Golgi apparatus] => H+ [Golgi apparatus] + keratan sulfate I biosynthesis, precursor 16 [Golgi apparatus] + UDP [Golgi apparatus] | several | - | B3GNT7 | -
arm_HMR_7351: (arm) | keratan sulfate I biosynthesis, precursor 16 + PAPS => pmet_HMR_7351 | Golgi apparatus | - | CHST5 or CHST4 or CHST2 or CHST6 | -
HMR_7351No1: (No1) | 0.00053419 prot_Q9GZS9 [extracellular] + pmet_HMR_7351 [Golgi apparatus] => keratan sulfate I biosynthesis, precursor 17 [Golgi apparatus] + PAP [Golgi apparatus] | several | - | CHST5 | -
arm_HMR_7352: (arm) | keratan sulfate I biosynthesis, precursor 17 + UDP-galactose => pmet_HMR_7352 | Golgi apparatus | - | B4GALT1 or B4GALT2 or B4GALT5 or B4GALT3 | -
HMR_7352No1: (No1) | 5.4616e-08 prot_P15291 [extracellular] + pmet_HMR_7352 [Golgi apparatus] => H+ [Golgi apparatus] + keratan sulfate I biosynthesis, precursor 18 [Golgi apparatus] + UDP [Golgi apparatus] | several | - | B4GALT1 | -
arm_HMR_7353: (arm) | keratan sulfate I biosynthesis, precursor 18 + UDP-N-acetylglucosamine => pmet_HMR_7353 | Golgi apparatus | - | B3GNT7 or B3GNT2 or B4GAT1 or QTGAL or B3GNT4 or B3GNT8 or B3GNT3 | -
HMR_7353No1: (No1) | 0.00029869 prot_Q8NFL0 [extracellular] + pmet_HMR_7353 [Golgi apparatus] => H+ [Golgi apparatus] + keratan sulfate I biosynthesis, precursor 19 [Golgi apparatus] + UDP [Golgi apparatus] | several | - | B3GNT7 | -
arm_HMR_7354: (arm) | keratan sulfate I biosynthesis, precursor 19 + PAPS => pmet_HMR_7354 | Golgi apparatus | - | CHST5 or CHST4 or CHST2 or CHST6 | -
HMR_7354No1: (No1) | 0.00053419 prot_Q9GZS9 [extracellular] + pmet_HMR_7354 [Golgi apparatus] => keratan sulfate I biosynthesis, precursor 20 [Golgi apparatus] + PAP [Golgi apparatus] | several | - | CHST5 | -
arm_HMR_7355: (arm) | keratan sulfate I biosynthesis, precursor 20 + UDP-galactose => pmet_HMR_7355 | Golgi apparatus | - | B4GALT1 or B4GALT2 or B4GALT5 or B4GALT3 | -
HMR_7355No1: (No1) | 5.4616e-08 prot_P15291 [extracellular] + pmet_HMR_7355 [Golgi apparatus] => H+ [Golgi apparatus] + keratan sulfate I biosynthesis, precursor 21 [Golgi apparatus] + UDP [Golgi apparatus] | several | - | B4GALT1 | -
arm_HMR_7356: (arm) | keratan sulfate I biosynthesis, precursor 21 + UDP-N-acetylglucosamine => pmet_HMR_7356 | Golgi apparatus | - | B3GNT7 or B3GNT2 or B4GAT1 or QTGAL or B3GNT4 or B3GNT8 or B3GNT3 | -
HMR_7356No1: (No1) | 0.00029869 prot_Q8NFL0 [extracellular] + pmet_HMR_7356 [Golgi apparatus] => H+ [Golgi apparatus] + keratan sulfate I biosynthesis, precursor 22 [Golgi apparatus] + UDP [Golgi apparatus] | several | - | B3GNT7 | -
arm_HMR_7357: (arm) | keratan sulfate I biosynthesis, precursor 22 + PAPS => pmet_HMR_7357 | Golgi apparatus | - | CHST5 or CHST4 or CHST2 or CHST6 | -
HMR_7357No1: (No1) | 0.00053419 prot_Q9GZS9 [extracellular] + pmet_HMR_7357 [Golgi apparatus] => keratan sulfate I biosynthesis, precursor 23 [Golgi apparatus] + PAP [Golgi apparatus] | several | - | CHST5 | -
arm_HMR_7358: (arm) | keratan sulfate I biosynthesis, precursor 23 + UDP-galactose => pmet_HMR_7358 | Golgi apparatus | - | B4GALT1 or B4GALT2 or B4GALT5 or B4GALT3 | -
HMR_7358No1: (No1) | 5.4616e-08 prot_P15291 [extracellular] + pmet_HMR_7358 [Golgi apparatus] => H+ [Golgi apparatus] + keratan sulfate I biosynthesis, precursor 24 [Golgi apparatus] + UDP [Golgi apparatus] | several | - | B4GALT1 | -
arm_HMR_7359: (arm) | keratan sulfate I biosynthesis, precursor 24 + UDP-N-acetylglucosamine => pmet_HMR_7359 | Golgi apparatus | - | B3GNT7 or B3GNT2 or B4GAT1 or QTGAL or B3GNT4 or B3GNT8 or B3GNT3 | -
HMR_7359No1: (No1) | 0.00029869 prot_Q8NFL0 [extracellular] + pmet_HMR_7359 [Golgi apparatus] => H+ [Golgi apparatus] + keratan sulfate I biosynthesis, precursor 25 [Golgi apparatus] + UDP [Golgi apparatus] | several | - | B3GNT7 | -
arm_HMR_7360: (arm) | keratan sulfate I biosynthesis, precursor 25 + PAPS => pmet_HMR_7360 | Golgi apparatus | - | CHST5 or CHST4 or CHST2 or CHST6 | -
HMR_7360No1: (No1) | 0.00053419 prot_Q9GZS9 [extracellular] + pmet_HMR_7360 [Golgi apparatus] => keratan sulfate I biosynthesis, precursor 26 [Golgi apparatus] + PAP [Golgi apparatus] | several | - | CHST5 | -
arm_HMR_7361: (arm) | keratan sulfate I biosynthesis, precursor 26 + UDP-galactose => pmet_HMR_7361 | Golgi apparatus | - | B4GALT1 or B4GALT2 or B4GALT5 or B4GALT3 | -
HMR_7361No1: (No1) | 5.4616e-08 prot_P15291 [extracellular] + pmet_HMR_7361 [Golgi apparatus] => H+ [Golgi apparatus] + keratan sulfate I biosynthesis, precursor 27 [Golgi apparatus] + UDP [Golgi apparatus] | several | - | B4GALT1 | -
arm_HMR_7362: (arm) | keratan sulfate I biosynthesis, precursor 27 + UDP-N-acetylglucosamine => pmet_HMR_7362 | Golgi apparatus | - | B3GNT7 or B3GNT2 or B4GAT1 or QTGAL or B3GNT4 or B3GNT8 or B3GNT3 | -
HMR_7362No1: (No1) | 0.00029869 prot_Q8NFL0 [extracellular] + pmet_HMR_7362 [Golgi apparatus] => H+ [Golgi apparatus] + keratan sulfate I biosynthesis, precursor 28 [Golgi apparatus] + UDP [Golgi apparatus] | several | - | B3GNT7 | -
arm_HMR_7363: (arm) | keratan sulfate I biosynthesis, precursor 28 + PAPS => pmet_HMR_7363 | Golgi apparatus | - | CHST5 or CHST4 or CHST2 or CHST6 | -
HMR_7363No1: (No1) | 0.00053419 prot_Q9GZS9 [extracellular] + pmet_HMR_7363 [Golgi apparatus] => keratan sulfate I biosynthesis, precursor 29 [Golgi apparatus] + PAP [Golgi apparatus] | several | - | CHST5 | -
arm_HMR_7364: (arm) | keratan sulfate I biosynthesis, precursor 29 + UDP-galactose => pmet_HMR_7364 | Golgi apparatus | - | B4GALT1 or B4GALT2 or B4GALT5 or B4GALT3 | -
HMR_7364No1: (No1) | 5.4616e-08 prot_P15291 [extracellular] + pmet_HMR_7364 [Golgi apparatus] => H+ [Golgi apparatus] + keratan sulfate I biosynthesis, precursor 30 [Golgi apparatus] + UDP [Golgi apparatus] | several | - | B4GALT1 | -
arm_HMR_7365: (arm) | keratan sulfate I biosynthesis, precursor 30 + UDP-N-acetylglucosamine => pmet_HMR_7365 | Golgi apparatus | - | B3GNT7 or B3GNT2 or B4GAT1 or QTGAL or B3GNT4 or B3GNT8 or B3GNT3 | -
HMR_7365No1: (No1) | 0.00029869 prot_Q8NFL0 [extracellular] + pmet_HMR_7365 [Golgi apparatus] => H+ [Golgi apparatus] + keratan sulfate I biosynthesis, precursor 31 [Golgi apparatus] + UDP [Golgi apparatus] | several | - | B3GNT7 | -
arm_HMR_7366: (arm) | keratan sulfate I biosynthesis, precursor 31 + PAPS => pmet_HMR_7366 | Golgi apparatus | - | CHST5 or CHST4 or CHST2 or CHST6 | -
HMR_7366No1: (No1) | 0.00053419 prot_Q9GZS9 [extracellular] + pmet_HMR_7366 [Golgi apparatus] => keratan sulfate I biosynthesis, precursor 32 [Golgi apparatus] + PAP [Golgi apparatus] | several | - | CHST5 | -
arm_HMR_7367: (arm) | keratan sulfate I biosynthesis, precursor 32 + UDP-galactose => pmet_HMR_7367 | Golgi apparatus | - | B4GALT1 or B4GALT2 or B4GALT5 or B4GALT3 | -
HMR_7367No1: (No1) | 5.4616e-08 prot_P15291 [extracellular] + pmet_HMR_7367 [Golgi apparatus] => H+ [Golgi apparatus] + keratan sulfate I biosynthesis, precursor 33 [Golgi apparatus] + UDP [Golgi apparatus] | several | - | B4GALT1 | -
arm_HMR_7368: (arm) | keratan sulfate I biosynthesis, precursor 33 + UDP-N-acetylglucosamine => pmet_HMR_7368 | Golgi apparatus | - | B3GNT7 or B3GNT2 or B4GAT1 or QTGAL or B3GNT4 or B3GNT8 or B3GNT3 | -
HMR_7368No1: (No1) | 0.00029869 prot_Q8NFL0 [extracellular] + pmet_HMR_7368 [Golgi apparatus] => H+ [Golgi apparatus] + keratan sulfate I biosynthesis, precursor 34 [Golgi apparatus] + UDP [Golgi apparatus] | several | - | B3GNT7 | -
arm_HMR_7369: (arm) | keratan sulfate I biosynthesis, precursor 34 + PAPS => pmet_HMR_7369 | Golgi apparatus | - | CHST5 or CHST4 or CHST2 or CHST6 | -
HMR_7369No1: (No1) | 0.00053419 prot_Q9GZS9 [extracellular] + pmet_HMR_7369 [Golgi apparatus] => keratan sulfate I biosynthesis, precursor 35 [Golgi apparatus] + PAP [Golgi apparatus] | several | - | CHST5 | -
arm_HMR_7370: (arm) | keratan sulfate I biosynthesis, precursor 35 + UDP-galactose => pmet_HMR_7370 | Golgi apparatus | - | B4GALT1 or B4GALT2 or B4GALT5 or B4GALT3 | -
HMR_7370No1: (No1) | 5.4616e-08 prot_P15291 [extracellular] + pmet_HMR_7370 [Golgi apparatus] => H+ [Golgi apparatus] + keratan sulfate I biosynthesis, precursor 36 [Golgi apparatus] + UDP [Golgi apparatus] | several | - | B4GALT1 | -
arm_HMR_7371: (arm) | keratan sulfate I biosynthesis, precursor 36 + PAPS => pmet_HMR_7371 | Golgi apparatus | - | CHST3 or CHST7 or CHST1 | -
HMR_7371No1: (No1) | 1.0769 prot_Q7LGC8 [extracellular] + pmet_HMR_7371 [Golgi apparatus] => keratan sulfate I [Golgi apparatus] + PAP [Golgi apparatus] | several | - | CHST3 | -
HMR_7371No2: (No2) | 1.0769 prot_Q9NS84 [extracellular] + pmet_HMR_7371 [Golgi apparatus] => keratan sulfate I [Golgi apparatus] + PAP [Golgi apparatus] | several | - | CHST7 | -
HMR_7371No3: (No3) | pmet_HMR_7371 [Golgi apparatus] + 5.3419 prot_O43916 [extracellular] => keratan sulfate I [Golgi apparatus] + PAP [Golgi apparatus] | several | - | CHST1 | -
HMR_7370No2: (No2) | 5.4616e-08 prot_O60909 [extracellular] + pmet_HMR_7370 [Golgi apparatus] => H+ [Golgi apparatus] + keratan sulfate I biosynthesis, precursor 36 [Golgi apparatus] + UDP [Golgi apparatus] | several | - | B4GALT2 | -
HMR_7370No3: (No3) | 5.4616e-08 prot_O43286 [extracellular] + pmet_HMR_7370 [Golgi apparatus] => H+ [Golgi apparatus] + keratan sulfate I biosynthesis, precursor 36 [Golgi apparatus] + UDP [Golgi apparatus] | several | - | B4GALT5 | -
HMR_7370No4: (No4) | 5.4616e-08 prot_O60512 [extracellular] + pmet_HMR_7370 [Golgi apparatus] => H+ [Golgi apparatus] + keratan sulfate I biosynthesis, precursor 36 [Golgi apparatus] + UDP [Golgi apparatus] | several | - | B4GALT3 | -
HMR_7369No2: (No2) | 0.00053419 prot_Q8NCG5 [extracellular] + pmet_HMR_7369 [Golgi apparatus] => keratan sulfate I biosynthesis, precursor 35 [Golgi apparatus] + PAP [Golgi apparatus] | several | - | CHST4 | -
HMR_7369No3: (No3) | 0.00053419 prot_Q9Y4C5 [extracellular] + pmet_HMR_7369 [Golgi apparatus] => keratan sulfate I biosynthesis, precursor 35 [Golgi apparatus] + PAP [Golgi apparatus] | several | - | CHST2 | -
HMR_7369No4: (No4) | 0.00053419 prot_Q9GZX3 [extracellular] + pmet_HMR_7369 [Golgi apparatus] => keratan sulfate I biosynthesis, precursor 35 [Golgi apparatus] + PAP [Golgi apparatus] | several | - | CHST6 | -
HMR_7368No2: (No2) | 0.0015694 prot_Q9NY97 [extracellular] + pmet_HMR_7368 [Golgi apparatus] => H+ [Golgi apparatus] + keratan sulfate I biosynthesis, precursor 34 [Golgi apparatus] + UDP [Golgi apparatus] | several | - | B3GNT2 | -
HMR_7368No3: (No3) | 0.00029869 prot_O43505 [extracellular] + pmet_HMR_7368 [Golgi apparatus] => H+ [Golgi apparatus] + keratan sulfate I biosynthesis, precursor 34 [Golgi apparatus] + UDP [Golgi apparatus] | several | - | B4GAT1 | -
HMR_7368No4: (No4) | 0.00029869 prot_Q67FW5 [extracellular] + pmet_HMR_7368 [Golgi apparatus] => H+ [Golgi apparatus] + keratan sulfate I biosynthesis, precursor 34 [Golgi apparatus] + UDP [Golgi apparatus] | several | - | QTGAL | -
HMR_7368No5: (No5) | 0.0015694 prot_Q9C0J1 [extracellular] + pmet_HMR_7368 [Golgi apparatus] => H+ [Golgi apparatus] + keratan sulfate I biosynthesis, precursor 34 [Golgi apparatus] + UDP [Golgi apparatus] | several | - | B3GNT4 | -
HMR_7368No6: (No6) | 0.00029869 prot_Q7Z7M8 [extracellular] + pmet_HMR_7368 [Golgi apparatus] => H+ [Golgi apparatus] + keratan sulfate I biosynthesis, precursor 34 [Golgi apparatus] + UDP [Golgi apparatus] | several | - | B3GNT8 | -
HMR_7368No7: (No7) | 0.0015694 prot_Q9Y2A9 [extracellular] + pmet_HMR_7368 [Golgi apparatus] => H+ [Golgi apparatus] + keratan sulfate I biosynthesis, precursor 34 [Golgi apparatus] + UDP [Golgi apparatus] | several | - | B3GNT3 | -
HMR_7367No2: (No2) | 5.4616e-08 prot_O60909 [extracellular] + pmet_HMR_7367 [Golgi apparatus] => H+ [Golgi apparatus] + keratan sulfate I biosynthesis, precursor 33 [Golgi apparatus] + UDP [Golgi apparatus] | several | - | B4GALT2 | -
HMR_7367No3: (No3) | 5.4616e-08 prot_O43286 [extracellular] + pmet_HMR_7367 [Golgi apparatus] => H+ [Golgi apparatus] + keratan sulfate I biosynthesis, precursor 33 [Golgi apparatus] + UDP [Golgi apparatus] | several | - | B4GALT5 | -
HMR_7367No4: (No4) | 5.4616e-08 prot_O60512 [extracellular] + pmet_HMR_7367 [Golgi apparatus] => H+ [Golgi apparatus] + keratan sulfate I biosynthesis, precursor 33 [Golgi apparatus] + UDP [Golgi apparatus] | several | - | B4GALT3 | -
HMR_7366No2: (No2) | 0.00053419 prot_Q8NCG5 [extracellular] + pmet_HMR_7366 [Golgi apparatus] => keratan sulfate I biosynthesis, precursor 32 [Golgi apparatus] + PAP [Golgi apparatus] | several | - | CHST4 | -
HMR_7366No3: (No3) | 0.00053419 prot_Q9Y4C5 [extracellular] + pmet_HMR_7366 [Golgi apparatus] => keratan sulfate I biosynthesis, precursor 32 [Golgi apparatus] + PAP [Golgi apparatus] | several | - | CHST2 | -
HMR_7366No4: (No4) | 0.00053419 prot_Q9GZX3 [extracellular] + pmet_HMR_7366 [Golgi apparatus] => keratan sulfate I biosynthesis, precursor 32 [Golgi apparatus] + PAP [Golgi apparatus] | several | - | CHST6 | -
HMR_7365No2: (No2) | 0.0015694 prot_Q9NY97 [extracellular] + pmet_HMR_7365 [Golgi apparatus] => H+ [Golgi apparatus] + keratan sulfate I biosynthesis, precursor 31 [Golgi apparatus] + UDP [Golgi apparatus] | several | - | B3GNT2 | -
HMR_7365No3: (No3) | 0.00029869 prot_O43505 [extracellular] + pmet_HMR_7365 [Golgi apparatus] => H+ [Golgi apparatus] + keratan sulfate I biosynthesis, precursor 31 [Golgi apparatus] + UDP [Golgi apparatus] | several | - | B4GAT1 | -
HMR_7365No4: (No4) | 0.00029869 prot_Q67FW5 [extracellular] + pmet_HMR_7365 [Golgi apparatus] => H+ [Golgi apparatus] + keratan sulfate I biosynthesis, precursor 31 [Golgi apparatus] + UDP [Golgi apparatus] | several | - | QTGAL | -
HMR_7365No5: (No5) | 0.0015694 prot_Q9C0J1 [extracellular] + pmet_HMR_7365 [Golgi apparatus] => H+ [Golgi apparatus] + keratan sulfate I biosynthesis, precursor 31 [Golgi apparatus] + UDP [Golgi apparatus] | several | - | B3GNT4 | -
HMR_7365No6: (No6) | 0.00029869 prot_Q7Z7M8 [extracellular] + pmet_HMR_7365 [Golgi apparatus] => H+ [Golgi apparatus] + keratan sulfate I biosynthesis, precursor 31 [Golgi apparatus] + UDP [Golgi apparatus] | several | - | B3GNT8 | -
HMR_7365No7: (No7) | 0.0015694 prot_Q9Y2A9 [extracellular] + pmet_HMR_7365 [Golgi apparatus] => H+ [Golgi apparatus] + keratan sulfate I biosynthesis, precursor 31 [Golgi apparatus] + UDP [Golgi apparatus] | several | - | B3GNT3 | -
HMR_7364No2: (No2) | 5.4616e-08 prot_O60909 [extracellular] + pmet_HMR_7364 [Golgi apparatus] => H+ [Golgi apparatus] + keratan sulfate I biosynthesis, precursor 30 [Golgi apparatus] + UDP [Golgi apparatus] | several | - | B4GALT2 | -
HMR_7364No3: (No3) | 5.4616e-08 prot_O43286 [extracellular] + pmet_HMR_7364 [Golgi apparatus] => H+ [Golgi apparatus] + keratan sulfate I biosynthesis, precursor 30 [Golgi apparatus] + UDP [Golgi apparatus] | several | - | B4GALT5 | -
HMR_7364No4: (No4) | 5.4616e-08 prot_O60512 [extracellular] + pmet_HMR_7364 [Golgi apparatus] => H+ [Golgi apparatus] + keratan sulfate I biosynthesis, precursor 30 [Golgi apparatus] + UDP [Golgi apparatus] | several | - | B4GALT3 | -
HMR_7363No2: (No2) | 0.00053419 prot_Q8NCG5 [extracellular] + pmet_HMR_7363 [Golgi apparatus] => keratan sulfate I biosynthesis, precursor 29 [Golgi apparatus] + PAP [Golgi apparatus] | several | - | CHST4 | -
HMR_7363No3: (No3) | 0.00053419 prot_Q9Y4C5 [extracellular] + pmet_HMR_7363 [Golgi apparatus] => keratan sulfate I biosynthesis, precursor 29 [Golgi apparatus] + PAP [Golgi apparatus] | several | - | CHST2 | -
HMR_7363No4: (No4) | 0.00053419 prot_Q9GZX3 [extracellular] + pmet_HMR_7363 [Golgi apparatus] => keratan sulfate I biosynthesis, precursor 29 [Golgi apparatus] + PAP [Golgi apparatus] | several | - | CHST6 | -
HMR_7362No2: (No2) | 0.0015694 prot_Q9NY97 [extracellular] + pmet_HMR_7362 [Golgi apparatus] => H+ [Golgi apparatus] + keratan sulfate I biosynthesis, precursor 28 [Golgi apparatus] + UDP [Golgi apparatus] | several | - | B3GNT2 | -
HMR_7362No3: (No3) | 0.00029869 prot_O43505 [extracellular] + pmet_HMR_7362 [Golgi apparatus] => H+ [Golgi apparatus] + keratan sulfate I biosynthesis, precursor 28 [Golgi apparatus] + UDP [Golgi apparatus] | several | - | B4GAT1 | -
HMR_7362No4: (No4) | 0.00029869 prot_Q67FW5 [extracellular] + pmet_HMR_7362 [Golgi apparatus] => H+ [Golgi apparatus] + keratan sulfate I biosynthesis, precursor 28 [Golgi apparatus] + UDP [Golgi apparatus] | several | - | QTGAL | -
HMR_7362No5: (No5) | 0.0015694 prot_Q9C0J1 [extracellular] + pmet_HMR_7362 [Golgi apparatus] => H+ [Golgi apparatus] + keratan sulfate I biosynthesis, precursor 28 [Golgi apparatus] + UDP [Golgi apparatus] | several | - | B3GNT4 | -
HMR_7362No6: (No6) | 0.00029869 prot_Q7Z7M8 [extracellular] + pmet_HMR_7362 [Golgi apparatus] => H+ [Golgi apparatus] + keratan sulfate I biosynthesis, precursor 28 [Golgi apparatus] + UDP [Golgi apparatus] | several | - | B3GNT8 | -
HMR_7362No7: (No7) | 0.0015694 prot_Q9Y2A9 [extracellular] + pmet_HMR_7362 [Golgi apparatus] => H+ [Golgi apparatus] + keratan sulfate I biosynthesis, precursor 28 [Golgi apparatus] + UDP [Golgi apparatus] | several | - | B3GNT3 | -
HMR_7361No2: (No2) | 5.4616e-08 prot_O60909 [extracellular] + pmet_HMR_7361 [Golgi apparatus] => H+ [Golgi apparatus] + keratan sulfate I biosynthesis, precursor 27 [Golgi apparatus] + UDP [Golgi apparatus] | several | - | B4GALT2 | -
HMR_7361No3: (No3) | 5.4616e-08 prot_O43286 [extracellular] + pmet_HMR_7361 [Golgi apparatus] => H+ [Golgi apparatus] + keratan sulfate I biosynthesis, precursor 27 [Golgi apparatus] + UDP [Golgi apparatus] | several | - | B4GALT5 | -
HMR_7361No4: (No4) | 5.4616e-08 prot_O60512 [extracellular] + pmet_HMR_7361 [Golgi apparatus] => H+ [Golgi apparatus] + keratan sulfate I biosynthesis, precursor 27 [Golgi apparatus] + UDP [Golgi apparatus] | several | - | B4GALT3 | -
HMR_7360No2: (No2) | 0.00053419 prot_Q8NCG5 [extracellular] + pmet_HMR_7360 [Golgi apparatus] => keratan sulfate I biosynthesis, precursor 26 [Golgi apparatus] + PAP [Golgi apparatus] | several | - | CHST4 | -
HMR_7360No3: (No3) | 0.00053419 prot_Q9Y4C5 [extracellular] + pmet_HMR_7360 [Golgi apparatus] => keratan sulfate I biosynthesis, precursor 26 [Golgi apparatus] + PAP [Golgi apparatus] | several | - | CHST2 | -
HMR_7360No4: (No4) | 0.00053419 prot_Q9GZX3 [extracellular] + pmet_HMR_7360 [Golgi apparatus] => keratan sulfate I biosynthesis, precursor 26 [Golgi apparatus] + PAP [Golgi apparatus] | several | - | CHST6 | -
HMR_7359No2: (No2) | 0.0015694 prot_Q9NY97 [extracellular] + pmet_HMR_7359 [Golgi apparatus] => H+ [Golgi apparatus] + keratan sulfate I biosynthesis, precursor 25 [Golgi apparatus] + UDP [Golgi apparatus] | several | - | B3GNT2 | -
HMR_7359No3: (No3) | 0.00029869 prot_O43505 [extracellular] + pmet_HMR_7359 [Golgi apparatus] => H+ [Golgi apparatus] + keratan sulfate I biosynthesis, precursor 25 [Golgi apparatus] + UDP [Golgi apparatus] | several | - | B4GAT1 | -
HMR_7359No4: (No4) | 0.00029869 prot_Q67FW5 [extracellular] + pmet_HMR_7359 [Golgi apparatus] => H+ [Golgi apparatus] + keratan sulfate I biosynthesis, precursor 25 [Golgi apparatus] + UDP [Golgi apparatus] | several | - | QTGAL | -
HMR_7359No5: (No5) | 0.0015694 prot_Q9C0J1 [extracellular] + pmet_HMR_7359 [Golgi apparatus] => H+ [Golgi apparatus] + keratan sulfate I biosynthesis, precursor 25 [Golgi apparatus] + UDP [Golgi apparatus] | several | - | B3GNT4 | -
HMR_7359No6: (No6) | 0.00029869 prot_Q7Z7M8 [extracellular] + pmet_HMR_7359 [Golgi apparatus] => H+ [Golgi apparatus] + keratan sulfate I biosynthesis, precursor 25 [Golgi apparatus] + UDP [Golgi apparatus] | several | - | B3GNT8 | -
HMR_7359No7: (No7) | 0.0015694 prot_Q9Y2A9 [extracellular] + pmet_HMR_7359 [Golgi apparatus] => H+ [Golgi apparatus] + keratan sulfate I biosynthesis, precursor 25 [Golgi apparatus] + UDP [Golgi apparatus] | several | - | B3GNT3 | -
HMR_7358No2: (No2) | 5.4616e-08 prot_O60909 [extracellular] + pmet_HMR_7358 [Golgi apparatus] => H+ [Golgi apparatus] + keratan sulfate I biosynthesis, precursor 24 [Golgi apparatus] + UDP [Golgi apparatus] | several | - | B4GALT2 | -
HMR_7358No3: (No3) | 5.4616e-08 prot_O43286 [extracellular] + pmet_HMR_7358 [Golgi apparatus] => H+ [Golgi apparatus] + keratan sulfate I biosynthesis, precursor 24 [Golgi apparatus] + UDP [Golgi apparatus] | several | - | B4GALT5 | -
HMR_7358No4: (No4) | 5.4616e-08 prot_O60512 [extracellular] + pmet_HMR_7358 [Golgi apparatus] => H+ [Golgi apparatus] + keratan sulfate I biosynthesis, precursor 24 [Golgi apparatus] + UDP [Golgi apparatus] | several | - | B4GALT3 | -
HMR_7357No2: (No2) | 0.00053419 prot_Q8NCG5 [extracellular] + pmet_HMR_7357 [Golgi apparatus] => keratan sulfate I biosynthesis, precursor 23 [Golgi apparatus] + PAP [Golgi apparatus] | several | - | CHST4 | -
HMR_7357No3: (No3) | 0.00053419 prot_Q9Y4C5 [extracellular] + pmet_HMR_7357 [Golgi apparatus] => keratan sulfate I biosynthesis, precursor 23 [Golgi apparatus] + PAP [Golgi apparatus] | several | - | CHST2 | -
HMR_7357No4: (No4) | 0.00053419 prot_Q9GZX3 [extracellular] + pmet_HMR_7357 [Golgi apparatus] => keratan sulfate I biosynthesis, precursor 23 [Golgi apparatus] + PAP [Golgi apparatus] | several | - | CHST6 | -
HMR_7356No2: (No2) | 0.0015694 prot_Q9NY97 [extracellular] + pmet_HMR_7356 [Golgi apparatus] => H+ [Golgi apparatus] + keratan sulfate I biosynthesis, precursor 22 [Golgi apparatus] + UDP [Golgi apparatus] | several | - | B3GNT2 | -
HMR_7356No3: (No3) | 0.00029869 prot_O43505 [extracellular] + pmet_HMR_7356 [Golgi apparatus] => H+ [Golgi apparatus] + keratan sulfate I biosynthesis, precursor 22 [Golgi apparatus] + UDP [Golgi apparatus] | several | - | B4GAT1 | -
HMR_7356No4: (No4) | 0.00029869 prot_Q67FW5 [extracellular] + pmet_HMR_7356 [Golgi apparatus] => H+ [Golgi apparatus] + keratan sulfate I biosynthesis, precursor 22 [Golgi apparatus] + UDP [Golgi apparatus] | several | - | QTGAL | -
HMR_7356No5: (No5) | 0.0015694 prot_Q9C0J1 [extracellular] + pmet_HMR_7356 [Golgi apparatus] => H+ [Golgi apparatus] + keratan sulfate I biosynthesis, precursor 22 [Golgi apparatus] + UDP [Golgi apparatus] | several | - | B3GNT4 | -
HMR_7356No6: (No6) | 0.00029869 prot_Q7Z7M8 [extracellular] + pmet_HMR_7356 [Golgi apparatus] => H+ [Golgi apparatus] + keratan sulfate I biosynthesis, precursor 22 [Golgi apparatus] + UDP [Golgi apparatus] | several | - | B3GNT8 | -
HMR_7356No7: (No7) | 0.0015694 prot_Q9Y2A9 [extracellular] + pmet_HMR_7356 [Golgi apparatus] => H+ [Golgi apparatus] + keratan sulfate I biosynthesis, precursor 22 [Golgi apparatus] + UDP [Golgi apparatus] | several | - | B3GNT3 | -
HMR_7355No2: (No2) | 5.4616e-08 prot_O60909 [extracellular] + pmet_HMR_7355 [Golgi apparatus] => H+ [Golgi apparatus] + keratan sulfate I biosynthesis, precursor 21 [Golgi apparatus] + UDP [Golgi apparatus] | several | - | B4GALT2 | -
HMR_7355No3: (No3) | 5.4616e-08 prot_O43286 [extracellular] + pmet_HMR_7355 [Golgi apparatus] => H+ [Golgi apparatus] + keratan sulfate I biosynthesis, precursor 21 [Golgi apparatus] + UDP [Golgi apparatus] | several | - | B4GALT5 | -
HMR_7355No4: (No4) | 5.4616e-08 prot_O60512 [extracellular] + pmet_HMR_7355 [Golgi apparatus] => H+ [Golgi apparatus] + keratan sulfate I biosynthesis, precursor 21 [Golgi apparatus] + UDP [Golgi apparatus] | several | - | B4GALT3 | -
HMR_7354No2: (No2) | 0.00053419 prot_Q8NCG5 [extracellular] + pmet_HMR_7354 [Golgi apparatus] => keratan sulfate I biosynthesis, precursor 20 [Golgi apparatus] + PAP [Golgi apparatus] | several | - | CHST4 | -
HMR_7354No3: (No3) | 0.00053419 prot_Q9Y4C5 [extracellular] + pmet_HMR_7354 [Golgi apparatus] => keratan sulfate I biosynthesis, precursor 20 [Golgi apparatus] + PAP [Golgi apparatus] | several | - | CHST2 | -
HMR_7354No4: (No4) | 0.00053419 prot_Q9GZX3 [extracellular] + pmet_HMR_7354 [Golgi apparatus] => keratan sulfate I biosynthesis, precursor 20 [Golgi apparatus] + PAP [Golgi apparatus] | several | - | CHST6 | -
HMR_7353No2: (No2) | 0.0015694 prot_Q9NY97 [extracellular] + pmet_HMR_7353 [Golgi apparatus] => H+ [Golgi apparatus] + keratan sulfate I biosynthesis, precursor 19 [Golgi apparatus] + UDP [Golgi apparatus] | several | - | B3GNT2 | -
HMR_7353No3: (No3) | 0.00029869 prot_O43505 [extracellular] + pmet_HMR_7353 [Golgi apparatus] => H+ [Golgi apparatus] + keratan sulfate I biosynthesis, precursor 19 [Golgi apparatus] + UDP [Golgi apparatus] | several | - | B4GAT1 | -
HMR_7353No4: (No4) | 0.00029869 prot_Q67FW5 [extracellular] + pmet_HMR_7353 [Golgi apparatus] => H+ [Golgi apparatus] + keratan sulfate I biosynthesis, precursor 19 [Golgi apparatus] + UDP [Golgi apparatus] | several | - | QTGAL | -
HMR_7353No5: (No5) | 0.0015694 prot_Q9C0J1 [extracellular] + pmet_HMR_7353 [Golgi apparatus] => H+ [Golgi apparatus] + keratan sulfate I biosynthesis, precursor 19 [Golgi apparatus] + UDP [Golgi apparatus] | several | - | B3GNT4 | -
HMR_7353No6: (No6) | 0.00029869 prot_Q7Z7M8 [extracellular] + pmet_HMR_7353 [Golgi apparatus] => H+ [Golgi apparatus] + keratan sulfate I biosynthesis, precursor 19 [Golgi apparatus] + UDP [Golgi apparatus] | several | - | B3GNT8 | -
HMR_7353No7: (No7) | 0.0015694 prot_Q9Y2A9 [extracellular] + pmet_HMR_7353 [Golgi apparatus] => H+ [Golgi apparatus] + keratan sulfate I biosynthesis, precursor 19 [Golgi apparatus] + UDP [Golgi apparatus] | several | - | B3GNT3 | -
HMR_7352No2: (No2) | 5.4616e-08 prot_O60909 [extracellular] + pmet_HMR_7352 [Golgi apparatus] => H+ [Golgi apparatus] + keratan sulfate I biosynthesis, precursor 18 [Golgi apparatus] + UDP [Golgi apparatus] | several | - | B4GALT2 | -
HMR_7352No3: (No3) | 5.4616e-08 prot_O43286 [extracellular] + pmet_HMR_7352 [Golgi apparatus] => H+ [Golgi apparatus] + keratan sulfate I biosynthesis, precursor 18 [Golgi apparatus] + UDP [Golgi apparatus] | several | - | B4GALT5 | -
HMR_7352No4: (No4) | 5.4616e-08 prot_O60512 [extracellular] + pmet_HMR_7352 [Golgi apparatus] => H+ [Golgi apparatus] + keratan sulfate I biosynthesis, precursor 18 [Golgi apparatus] + UDP [Golgi apparatus] | several | - | B4GALT3 | -
HMR_7351No2: (No2) | 0.00053419 prot_Q8NCG5 [extracellular] + pmet_HMR_7351 [Golgi apparatus] => keratan sulfate I biosynthesis, precursor 17 [Golgi apparatus] + PAP [Golgi apparatus] | several | - | CHST4 | -
HMR_7351No3: (No3) | 0.00053419 prot_Q9Y4C5 [extracellular] + pmet_HMR_7351 [Golgi apparatus] => keratan sulfate I biosynthesis, precursor 17 [Golgi apparatus] + PAP [Golgi apparatus] | several | - | CHST2 | -
HMR_7351No4: (No4) | 0.00053419 prot_Q9GZX3 [extracellular] + pmet_HMR_7351 [Golgi apparatus] => keratan sulfate I biosynthesis, precursor 17 [Golgi apparatus] + PAP [Golgi apparatus] | several | - | CHST6 | -
HMR_7350No2: (No2) | 0.0015694 prot_Q9NY97 [extracellular] + pmet_HMR_7350 [Golgi apparatus] => H+ [Golgi apparatus] + keratan sulfate I biosynthesis, precursor 16 [Golgi apparatus] + UDP [Golgi apparatus] | several | - | B3GNT2 | -
HMR_7350No3: (No3) | 0.00029869 prot_O43505 [extracellular] + pmet_HMR_7350 [Golgi apparatus] => H+ [Golgi apparatus] + keratan sulfate I biosynthesis, precursor 16 [Golgi apparatus] + UDP [Golgi apparatus] | several | - | B4GAT1 | -
HMR_7350No4: (No4) | 0.00029869 prot_Q67FW5 [extracellular] + pmet_HMR_7350 [Golgi apparatus] => H+ [Golgi apparatus] + keratan sulfate I biosynthesis, precursor 16 [Golgi apparatus] + UDP [Golgi apparatus] | several | - | QTGAL | -
HMR_7350No5: (No5) | 0.0015694 prot_Q9C0J1 [extracellular] + pmet_HMR_7350 [Golgi apparatus] => H+ [Golgi apparatus] + keratan sulfate I biosynthesis, precursor 16 [Golgi apparatus] + UDP [Golgi apparatus] | several | - | B3GNT4 | -
HMR_7350No6: (No6) | 0.00029869 prot_Q7Z7M8 [extracellular] + pmet_HMR_7350 [Golgi apparatus] => H+ [Golgi apparatus] + keratan sulfate I biosynthesis, precursor 16 [Golgi apparatus] + UDP [Golgi apparatus] | several | - | B3GNT8 | -
HMR_7350No7: (No7) | 0.0015694 prot_Q9Y2A9 [extracellular] + pmet_HMR_7350 [Golgi apparatus] => H+ [Golgi apparatus] + keratan sulfate I biosynthesis, precursor 16 [Golgi apparatus] + UDP [Golgi apparatus] | several | - | B3GNT3 | -
HMR_7349No2: (No2) | 5.4616e-08 prot_O60909 [extracellular] + pmet_HMR_7349 [Golgi apparatus] => H+ [Golgi apparatus] + keratan sulfate I biosynthesis, precursor 15 [Golgi apparatus] + UDP [Golgi apparatus] | several | - | B4GALT2 | -
HMR_7349No3: (No3) | 5.4616e-08 prot_O43286 [extracellular] + pmet_HMR_7349 [Golgi apparatus] => H+ [Golgi apparatus] + keratan sulfate I biosynthesis, precursor 15 [Golgi apparatus] + UDP [Golgi apparatus] | several | - | B4GALT5 | -
HMR_7349No4: (No4) | 5.4616e-08 prot_O60512 [extracellular] + pmet_HMR_7349 [Golgi apparatus] => H+ [Golgi apparatus] + keratan sulfate I biosynthesis, precursor 15 [Golgi apparatus] + UDP [Golgi apparatus] | several | - | B4GALT3 | -
HMR_7348No2: (No2) | 0.00053419 prot_Q8NCG5 [extracellular] + pmet_HMR_7348 [Golgi apparatus] => keratan sulfate I biosynthesis, precursor 14 [Golgi apparatus] + PAP [Golgi apparatus] | several | - | CHST4 | -
HMR_7348No3: (No3) | 0.00053419 prot_Q9Y4C5 [extracellular] + pmet_HMR_7348 [Golgi apparatus] => keratan sulfate I biosynthesis, precursor 14 [Golgi apparatus] + PAP [Golgi apparatus] | several | - | CHST2 | -
HMR_7348No4: (No4) | 0.00053419 prot_Q9GZX3 [extracellular] + pmet_HMR_7348 [Golgi apparatus] => keratan sulfate I biosynthesis, precursor 14 [Golgi apparatus] + PAP [Golgi apparatus] | several | - | CHST6 | -
HMR_7347No2: (No2) | 0.0015694 prot_Q9NY97 [extracellular] + pmet_HMR_7347 [Golgi apparatus] => H+ [Golgi apparatus] + keratan sulfate I biosynthesis, precursor 13 [Golgi apparatus] + UDP [Golgi apparatus] | several | - | B3GNT2 | -
HMR_7347No3: (No3) | 0.00029869 prot_O43505 [extracellular] + pmet_HMR_7347 [Golgi apparatus] => H+ [Golgi apparatus] + keratan sulfate I biosynthesis, precursor 13 [Golgi apparatus] + UDP [Golgi apparatus] | several | - | B4GAT1 | -
HMR_7347No4: (No4) | 0.00029869 prot_Q67FW5 [extracellular] + pmet_HMR_7347 [Golgi apparatus] => H+ [Golgi apparatus] + keratan sulfate I biosynthesis, precursor 13 [Golgi apparatus] + UDP [Golgi apparatus] | several | - | QTGAL | -
HMR_7347No5: (No5) | 0.0015694 prot_Q9C0J1 [extracellular] + pmet_HMR_7347 [Golgi apparatus] => H+ [Golgi apparatus] + keratan sulfate I biosynthesis, precursor 13 [Golgi apparatus] + UDP [Golgi apparatus] | several | - | B3GNT4 | -
HMR_7347No6: (No6) | 0.00029869 prot_Q7Z7M8 [extracellular] + pmet_HMR_7347 [Golgi apparatus] => H+ [Golgi apparatus] + keratan sulfate I biosynthesis, precursor 13 [Golgi apparatus] + UDP [Golgi apparatus] | several | - | B3GNT8 | -
HMR_7347No7: (No7) | 0.0015694 prot_Q9Y2A9 [extracellular] + pmet_HMR_7347 [Golgi apparatus] => H+ [Golgi apparatus] + keratan sulfate I biosynthesis, precursor 13 [Golgi apparatus] + UDP [Golgi apparatus] | several | - | B3GNT3 | -
HMR_7346No2: (No2) | 5.4616e-08 prot_O60909 [extracellular] + pmet_HMR_7346 [Golgi apparatus] => H+ [Golgi apparatus] + keratan sulfate I biosynthesis, precursor 12 [Golgi apparatus] + UDP [Golgi apparatus] | several | - | B4GALT2 | -
HMR_7346No3: (No3) | 5.4616e-08 prot_O43286 [extracellular] + pmet_HMR_7346 [Golgi apparatus] => H+ [Golgi apparatus] + keratan sulfate I biosynthesis, precursor 12 [Golgi apparatus] + UDP [Golgi apparatus] | several | - | B4GALT5 | -
HMR_7346No4: (No4) | 5.4616e-08 prot_O60512 [extracellular] + pmet_HMR_7346 [Golgi apparatus] => H+ [Golgi apparatus] + keratan sulfate I biosynthesis, precursor 12 [Golgi apparatus] + UDP [Golgi apparatus] | several | - | B4GALT3 | -
HMR_7345No2: (No2) | 0.00053419 prot_Q8NCG5 [extracellular] + pmet_HMR_7345 [Golgi apparatus] => keratan sulfate I biosynthesis, precursor 11 [Golgi apparatus] + PAP [Golgi apparatus] | several | - | CHST4 | -